A KEGG organism pathway
Organism: Halobacillus mangrovi (Prokaryotes > Bacteria > Bacilli > Halobacillus)
Genes are placed on KEGG's reference pathway by orthology. The organism may not use every step.

[Reaction sequence 1]
Step 1: Sulfate => Adenylyl sulfate. ATP + Sulfate <=> Diphosphate + Adenylyl sulfate (R00529, EC 2.7.7.4). Catalysed by sulfate adenylyltransferase: HM131_11330.
Step 2: Adenylyl sulfate => 3'-Phosphoadenylyl sulfate. ATP + Adenylyl sulfate <=> ADP + 3'-Phosphoadenylyl sulfate (R00509, EC 2.7.1.25). Catalysed by adenylylsulfate kinase: HM131_11325.
Step 3: 3'-Phosphoadenylyl sulfate => Sulfite. Thioredoxin + 3'-Phosphoadenylyl sulfate <=> Thioredoxin disulfide + Sulfite + Adenosine 3',5'-bisphosphate (R02021, EC 1.8.4.8). Catalysed by phosphoadenosine phosphosulfate reductase: HM131_11335.
Step 4: Sulfite => Hydrogen sulfide. Hydrogen sulfide + 3 NADP+ + 3 H2O <=> Sulfite + 3 NADPH + 3 H+ (R00858, EC 1.8.1.2). Catalysed by sulfite reductase (NADPH) flavoprotein alpha-component: HM131_11300; sulfite reductase (NADPH) hemoprotein beta-component: HM131_11295.

[Further reactions]
- Hydrogen sulfide => L-Cysteine. O-Acetyl-L-serine + Hydrogen sulfide <=> L-Cysteine + Acetate (R00897, EC 2.5.1.47). Catalysed by cysteine synthase: HM131_00690, HM131_03300.

This pathway is Sulfur cycle - Halobacillus mangrovi.
KEGG pathway hmn01320
Class: Pathway map

[Modules complete in this genome]
- Cysteine biosynthesis, serine => cysteine (M00021)
- Assimilatory sulfate reduction, sulfate => H2S (M00176)
